Microbial metabolism in diverse environments - Olivibacter sp. LS-1 (part 2 of 2)
KEGG pathway oli01120
Organism: Olivibacter sp. LS-1 (Prokaryotes > Bacteria > Bacteroidota > Olivibacter)
Derived from the reference map by orthology, which does not show that the pathway is active here.

Further reactions
- Glycolate <=> Glyoxylate. Glycolate + NAD+ <=> Glyoxylate + NADH + H+ (R00717, EC 1.1.1.26). Catalysed by glyoxylate reductase: FKG96_16525.
- Succinate <=> Succinyl-CoA. Succinyl-CoA + Acetate <=> Acetyl-CoA + Succinate (R10343, EC 2.8.3.18). Catalysed by succinyl-CoA:acetate CoA-transferase: FKG96_05495.
- Pyruvate <=> Phosphoenolpyruvate. ATP + Pyruvate <=> ADP + Phosphoenolpyruvate (R00200, EC 2.7.1.40). Catalysed by pyruvate kinase: pyk (FKG96_03715).
- Pyruvate <=> Acetyl-CoA. Pyruvate + CoA + NAD+ <=> Acetyl-CoA + CO2 + NADH + H+ (R00209, EC 1.2.1.104). Catalysed by pyruvate dehydrogenase E1 component subunit alpha: pdhA (FKG96_02690); pyruvate dehydrogenase E1 component subunit beta: FKG96_03495; dihydrolipoyl dehydrogenase: lpdA (FKG96_05390), lpdA (FKG96_14980); pyruvate dehydrogenase E2 component (dihydrolipoyllysine-residue acetyltransferase): FKG96_02695.
- Succinate semialdehyde <=> Succinate. Succinate semialdehyde + NAD+ + H2O <=> Succinate + NADH + H+ (R00713, EC 1.2.1.16). Catalysed by succinate-semialdehyde dehydrogenase / glutarate-semialdehyde dehydrogenase: FKG96_23795.
- Succinate semialdehyde <=> Succinate. Succinate semialdehyde + NADP+ + H2O <=> Succinate + NADPH + H+ (R00714, EC 1.2.1.16, 1.2.1.79). Catalysed by succinate-semialdehyde dehydrogenase / glutarate-semialdehyde dehydrogenase: FKG96_23795.
- (S)-3-Hydroxybutanoyl-CoA <=> Acetoacetyl-CoA. (S)-3-Hydroxybutanoyl-CoA + NADP+ <=> Acetoacetyl-CoA + NADPH + H+ (R01976, EC 1.1.1.157). Catalysed by 3-hydroxybutyryl-CoA dehydrogenase: FKG96_13355.
- L-Glutamate <=> L-Glutamine. 2 L-Glutamate + NADP+ <=> L-Glutamine + 2-Oxoglutarate + NADPH + H+ (R00114, EC 1.4.1.13). Catalysed by glutamate synthase (NADPH) large chain: gltB; glutamate synthase (NADPH) small chain: FKG96_13735.
- L-Glutamate <=> 2-Oxoglutarate. L-Glutamate + NAD+ + H2O <=> 2-Oxoglutarate + Ammonia + NADH + H+ (R00243, EC 1.4.1.3). Catalysed by glutamate dehydrogenase (NAD(P)+): FKG96_12720.
- 2-Oxoglutarate <=> Succinyl-CoA. 2-Oxoglutarate + CoA + NAD+ <=> Succinyl-CoA + CO2 + NADH + H+ (R08549, EC 1.2.1.105). Catalysed by 2-oxoglutarate dehydrogenase E1 component: FKG96_05360; dihydrolipoyl dehydrogenase: lpdA; 2-oxoglutarate dehydrogenase E2 component (dihydrolipoamide succinyltransferase): odhB (FKG96_05365), FKG96_09740.
- L-Glutamate <=> L-Glutamyl-tRNA(Glu). tRNA(Glu) + L-Glutamate + ATP <=> L-Glutamyl-tRNA(Glu) + Diphosphate + AMP (R05578, EC 6.1.1.17). Catalysed by glutamyl-tRNA synthetase: FKG96_04115.
- L-Glutamyl-tRNA(Glu) <=> (S)-4-Amino-5-oxopentanoate. L-Glutamyl-tRNA(Glu) + NADPH + H+ <=> (S)-4-Amino-5-oxopentanoate + tRNA(Glu) + NADP+ (R04109, EC 1.2.1.70). Catalysed by glutamyl-tRNA reductase: hemA (FKG96_23560).
- (S)-4-Amino-5-oxopentanoate <=> 5-Aminolevulinate. 5-Aminolevulinate <=> (S)-4-Amino-5-oxopentanoate (R02272, EC 5.4.3.8). Catalysed by glutamate-1-semialdehyde 2,1-aminomutase: hemL (FKG96_23545).
- 5-Aminolevulinate <=> Porphobilinogen. 2 5-Aminolevulinate <=> Porphobilinogen + 2 H2O (R00036, EC 4.2.1.24). Catalysed by porphobilinogen synthase: hemB (FKG96_23550).
- Porphobilinogen <=> Hydroxymethylbilane. 4 Porphobilinogen + H2O <=> Hydroxymethylbilane + 4 Ammonia (R00084, EC 2.5.1.61). Catalysed by hydroxymethylbilane synthase: hemC (FKG96_23555).
- Hydroxymethylbilane <=> Uroporphyrinogen III. Hydroxymethylbilane <=> Uroporphyrinogen III + H2O (R03165, EC 4.2.1.75). Catalysed by uroporphyrinogen-III synthase: FKG96_23785.
- Uroporphyrinogen III <=> Precorrin 2. 2 S-Adenosyl-L-methionine + Uroporphyrinogen III <=> 2 S-Adenosyl-L-homocysteine + Precorrin 2 (R03194, EC 2.1.1.107). Catalysed by uroporphyrin-III C-methyltransferase: cobA (FKG96_13775), FKG96_15980, cobA (FKG96_15985), cobA (FKG96_26270).
- 3-Phospho-D-glycerate <=> 3-Phosphonooxypyruvate. 3-Phospho-D-glycerate + NAD+ <=> 3-Phosphonooxypyruvate + NADH + H+ (R01513, EC 1.1.1.95). Catalysed by D-3-phosphoglycerate dehydrogenase / 2-oxoglutarate reductase: FKG96_00490, FKG96_13255, FKG96_23975, FKG96_25705.
- D-Glyceraldehyde 3-phosphate <=> 3-Phospho-D-glycerate. D-Glyceraldehyde 3-phosphate + NADP+ + H2O <=> 3-Phospho-D-glycerate + NADPH + H+ (R01058, EC 1.2.1.9). Catalysed by glyceraldehyde-3-phosphate dehydrogenase (NADP+): FKG96_15615.
- D-Ribose 5-phosphate <=> 5-Phospho-alpha-D-ribose 1-diphosphate. ATP + D-Ribose 5-phosphate <=> AMP + 5-Phospho-alpha-D-ribose 1-diphosphate (R01049, EC 2.7.6.1). Catalysed by ribose-phosphate pyrophosphokinase: FKG96_23345.
- L-Serine <=> O-Acetyl-L-serine. L-Serine + Acetyl-CoA <=> O-Acetyl-L-serine + CoA (R00586, EC 2.3.1.30). Catalysed by serine O-acetyltransferase: FKG96_05955, FKG96_07020, FKG96_17750.
- Hydrogen sulfide + O-Acetyl-L-serine <=> Acetate + L-Cysteine. O-Acetyl-L-serine + Hydrogen sulfide <=> L-Cysteine + Acetate (R00897, EC 2.5.1.47). Catalysed by cysteine synthase: FKG96_20960.
- L-Serine <=> 5,10-Methylenetetrahydromethanopterin. L-Serine + 5,6,7,8-Tetrahydromethanopterin <=> 5,10-Methylenetetrahydromethanopterin + Glycine + H2O (R09099, EC 2.1.2.1). Catalysed by glycine hydroxymethyltransferase: FKG96_02625.
- 2-Phospho-D-glycerate <=> 3-Phospho-D-glycerate (R01518, EC 5.4.2.12). Catalysed by 2,3-bisphosphoglycerate-independent phosphoglycerate mutase: FKG96_12740.
- alpha-D-Glucose 6-phosphate <=> beta-D-Fructose 6-phosphate (R02740, EC 5.3.1.9). Catalysed by glucose-6-phosphate isomerase: FKG96_00270.
- 4-Hydroxybenzoate <=> Phenol. 4-Hydroxybenzoate <=> Phenol + CO2 (R01238, EC 4.1.1.61). Catalysed by flavin prenyltransferase: FKG96_23160.
- 2,3-Dihydroxytoluene <=> 2-Hydroxy-6-keto-2,4-heptadienoate. 2,3-Dihydroxytoluene + Oxygen <=> 2-Hydroxy-6-keto-2,4-heptadienoate (R04089, EC 1.13.11.2). Catalysed by catechol 2,3-dioxygenase: FKG96_18500.
- D-Gluconic acid <=> 6-Phospho-D-gluconate. ATP + D-Gluconic acid <=> ADP + 6-Phospho-D-gluconate (R01737, EC 2.7.1.12). Catalysed by gluconokinase: FKG96_20680.
- 2-Dehydro-3-deoxy-D-gluconate <=> (4S)-4,6-Dihydroxy-2,5-dioxohexanoate. 2-Dehydro-3-deoxy-D-gluconate + NAD+ <=> (4S)-4,6-Dihydroxy-2,5-dioxohexanoate + NADH + H+ (R01542, EC 1.1.1.127). Catalysed by 2-dehydro-3-deoxy-D-gluconate 5-dehydrogenase: FKG96_00415.
- L-Aspartate 4-semialdehyde <=> (2S,4S)-4-Hydroxy-2,3,4,5-tetrahydrodipicolinate. L-Aspartate 4-semialdehyde + Pyruvate <=> (2S,4S)-4-Hydroxy-2,3,4,5-tetrahydrodipicolinate + H2O (R10147, EC 4.3.3.7). Catalysed by 4-hydroxy-tetrahydrodipicolinate synthase: FKG96_08515, FKG96_20875, FKG96_24190.
- 3-Hydroxypimeloyl-CoA <=> 3-Oxopimeloyl-CoA. 3-Hydroxypimeloyl-CoA + NAD+ <=> 3-Oxopimeloyl-CoA + NADH + H+ (R05305, EC 1.1.1.35). Catalysed by 3-hydroxyacyl-CoA dehydrogenase: FKG96_24060.
- 3-Oxopimeloyl-CoA <=> Glutaryl-CoA. 3-Oxopimeloyl-CoA + CoA <=> Glutaryl-CoA + Acetyl-CoA (R05586, EC 2.3.1.16). Catalysed by acetyl-CoA acyltransferase: FKG96_24055.
- Xanthine <=> Urate. Xanthine + NAD+ + H2O <=> Urate + NADH + H+ (R02103, EC 1.17.1.4). Catalysed by xanthine dehydrogenase YagR molybdenum-binding subunit: FKG96_07705; xanthine dehydrogenase YagS FAD-binding subunit: FKG96_07700; xanthine dehydrogenase YagT iron-sulfur-binding subunit: FKG96_07695.
- Ammonia <=> L-Glutamine. ATP + L-Glutamate + Ammonia <=> ADP + Orthophosphate + L-Glutamine (R00253, EC 6.3.1.2). Catalysed by glutamine synthetase: FKG96_00165, FKG96_17070.
- 3'-Phosphoadenylyl sulfate <=> Adenylyl sulfate. 3'-Phosphoadenylyl sulfate + H2O <=> Adenylyl sulfate + Orthophosphate (R00508, EC 3.1.3.7). Catalysed by bifunctional oligoribonuclease and PAP phosphatase NrnA: FKG96_03155.
- O-Succinyl-L-homoserine + Hydrogen sulfide <=> L-Homocysteine + Succinate (R01288, EC 2.5.1.-). Catalysed by O-succinylhomoserine sulfhydrylase: FKG96_26265.
- Parapyruvate <=> Pyruvate. Parapyruvate <=> 2 Pyruvate (R00008, EC 4.1.3.17). Catalysed by 4-hydroxy-4-methyl-2-oxoglutarate aldolase: FKG96_11275.
- UDP-glucose <=> UDP-glucuronate. UDP-glucose + H2O + 2 NAD+ <=> UDP-glucuronate + 2 NADH + 2 H+ (R00286, EC 1.1.1.22). Catalysed by UDPglucose 6-dehydrogenase: FKG96_06675, FKG96_06910.
- 4-Carboxy-4-hydroxy-2-oxoadipate <=> Pyruvate + Oxaloacetate. 4-Carboxy-4-hydroxy-2-oxoadipate <=> Oxaloacetate + Pyruvate (R00350, EC 4.1.3.17). Catalysed by 4-hydroxy-4-methyl-2-oxoglutarate aldolase: FKG96_11275.
- (R)-Lactate <=> Pyruvate. (R)-Lactate + NAD+ <=> Pyruvate + NADH + H+ (R00704, EC 1.1.1.28). Catalysed by D-lactate dehydrogenase: FKG96_11900.
- Ethanol <=> Acetaldehyde. Ethanol + NAD+ <=> Acetaldehyde + NADH + H+ (R00754, EC 1.1.1.1). Catalysed by alcohol dehydrogenase, propanol-preferring: adhP (FKG96_18250).
- D-Fructose 1-phosphate <=> Glycerone phosphate. D-Fructose 1-phosphate <=> Glycerone phosphate + D-Glyceraldehyde (R02568, EC 4.1.2.13). Catalysed by fructose-bisphosphate aldolase, class II: fbaA.
- D-Glucose 1-phosphate <=> alpha-D-Glucose. D-Glucose 1-phosphate + H2O <=> alpha-D-Glucose + Orthophosphate (R00947, EC 3.1.3.10). Catalysed by glucose-1-phosphatase: FKG96_08380.
- alpha-D-Glucose <=> beta-D-Glucose (R01602, EC 5.1.3.3). Catalysed by aldose 1-epimerase: FKG96_02065, FKG96_03685, FKG96_06800, FKG96_26450.
- beta-D-Glucose <=> D-Glucono-1,5-lactone. beta-D-Glucose + NAD+ <=> D-Glucono-1,5-lactone + NADH + H+ (R01520, EC 1.1.1.47). Catalysed by glucose 1-dehydrogenase: FKG96_13690.
- D-Glucono-1,5-lactone <=> D-Gluconic acid. D-Glucono-1,5-lactone + H2O <=> D-Gluconic acid (R01519, EC 3.1.1.17). Catalysed by gluconolactonase: FKG96_03210, FKG96_17325.
- beta-D-Glucose <=> D-Glucono-1,5-lactone. beta-D-Glucose + NADP+ <=> D-Glucono-1,5-lactone + NADPH + H+ (R01521, EC 1.1.1.47). Catalysed by glucose 1-dehydrogenase: FKG96_13690.
- beta-D-Glucose <=> beta-D-Glucose 6-phosphate. ATP + beta-D-Glucose <=> ADP + beta-D-Glucose 6-phosphate (R01600, EC 2.7.1.2). Catalysed by glucokinase: glk (FKG96_23150); glucokinase: FKG96_06475.
- alpha-D-Glucose <=> alpha-D-Glucose 6-phosphate. ATP + alpha-D-Glucose <=> ADP + alpha-D-Glucose 6-phosphate (R01786, EC 2.7.1.2). Catalysed by glucokinase: glk; glucokinase: FKG96_06475.
- D-Glucose 1-phosphate <=> alpha-D-Glucose 6-phosphate (R00959, EC 5.4.2.2). Catalysed by phosphoglucomutase: FKG96_06960.
- Benzoyl phosphate <=> Benzoate. Benzoyl phosphate + H2O <=> Benzoate + Orthophosphate (R01421, EC 3.6.1.7). Catalysed by acylphosphatase: FKG96_02645.
- D-Glucuronate <=> D-Fructuronate (R01482, EC 5.3.1.12). Catalysed by glucuronate isomerase: uxaC.
- Pyridoxamine <=> Pyridoxal. Pyridoxamine + H2O + Oxygen <=> Pyridoxal + Ammonia + Hydrogen peroxide (R01710, EC 1.4.3.5). Catalysed by pyridoxamine 5'-phosphate oxidase: pdxH (FKG96_14500).
- Pyridoxine <=> Pyridoxal. Pyridoxine + Oxygen <=> Pyridoxal + Hydrogen peroxide (R01711, EC 1.4.3.5). Catalysed by pyridoxamine 5'-phosphate oxidase: pdxH.
- L-Homoserine <=> O-Phospho-L-homoserine. ATP + L-Homoserine <=> ADP + O-Phospho-L-homoserine (R01771, EC 2.7.1.39). Catalysed by homoserine kinase: FKG96_04080.
- O-Phospho-L-homoserine <=> L-Threonine. O-Phospho-L-homoserine + H2O <=> L-Threonine + Orthophosphate (R01466, EC 4.2.3.1). Catalysed by threonine synthase: thrC (FKG96_04075).
- L-Threonine <=> Glycine. L-Threonine <=> Glycine + Acetaldehyde (R00751, EC 4.1.2.48). Catalysed by threonine aldolase: FKG96_04325.
- L-Homoserine <=> L-Aspartate 4-semialdehyde. L-Homoserine + NAD+ <=> L-Aspartate 4-semialdehyde + NADH + H+ (R01773, EC 1.1.1.3). Catalysed by homoserine dehydrogenase: FKG96_14700; bifunctional aspartokinase / homoserine dehydrogenase 1: thrA.
- L-Homoserine <=> L-Aspartate 4-semialdehyde. L-Homoserine + NADP+ <=> L-Aspartate 4-semialdehyde + NADPH + H+ (R01775, EC 1.1.1.3). Catalysed by homoserine dehydrogenase: FKG96_14700; bifunctional aspartokinase / homoserine dehydrogenase 1: thrA.
- L-Homoserine <=> O-Succinyl-L-homoserine. Succinyl-CoA + L-Homoserine <=> CoA + O-Succinyl-L-homoserine (R01777, EC 2.3.1.46). Catalysed by homoserine O-acetyltransferase/O-succinyltransferase: metX (FKG96_14695).
- Pectin <=> Pectate. Pectin + n H2O <=> n Methanol + Pectate (R02362, EC 3.1.1.11). Catalysed by pectinesterase: FKG96_11815, FKG96_11835.
- 4-(4-Deoxy-alpha-D-gluc-4-enuronosyl)-D-galacturonate <=> 5-Dehydro-4-deoxy-D-glucuronate. 4-(4-Deoxy-alpha-D-gluc-4-enuronosyl)-D-galacturonate <=> 2 5-Dehydro-4-deoxy-D-glucuronate (R04382, EC 4.2.2.6). Catalysed by oligogalacturonide lyase: FKG96_25905.
- L-Rhamnose <=> L-Rhamnulose (R02437, EC 5.3.1.14). Catalysed by L-rhamnose isomerase / sugar isomerase: FKG96_26070.
- epsilon-Caprolactone <=> 6-Hydroxyhexanoic acid. epsilon-Caprolactone + H2O <=> 6-Hydroxyhexanoic acid (R03751, EC 3.1.1.17). Catalysed by gluconolactonase: FKG96_03210, FKG96_17325.
- LL-2,6-Diaminoheptanedioate <=> meso-2,6-Diaminoheptanedioate (R02735, EC 5.1.1.7). Catalysed by diaminopimelate epimerase: FKG96_02490.
- meso-2,6-Diaminoheptanedioate <=> L-Lysine. meso-2,6-Diaminoheptanedioate <=> L-Lysine + CO2 (R00451, EC 4.1.1.20). Catalysed by diaminopimelate decarboxylase: lysA (FKG96_13670).
- L-Fucose <=> L-Fuculose (R03163, EC 5.3.1.25, 5.3.1.3). Catalysed by L-fucose/D-arabinose isomerase: FKG96_26535.
- D-Allose 6-phosphate <=> D-Allulose 6-phosphate (R09030, EC 5.3.1.6). Catalysed by ribose 5-phosphate isomerase B: FKG96_18845, rpiB.
- 3-Hydroxy-3-(4-methylpent-3-en-1-yl)glutaryl-CoA <=> 7-Methyl-3-oxo-6-octenoyl-CoA. 3-Hydroxy-3-(4-methylpent-3-en-1-yl)glutaryl-CoA <=> 7-Methyl-3-oxo-6-octenoyl-CoA + Acetate (R08090, EC 4.1.3.4). Catalysed by hydroxymethylglutaryl-CoA lyase: FKG96_12640.
- 7-Methyl-3-oxo-6-octenoyl-CoA <=> 5-Methylhex-4-enoyl-CoA + Acetyl-CoA. 7-Methyl-3-oxo-6-octenoyl-CoA + CoA <=> 5-Methylhex-4-enoyl-CoA + Acetyl-CoA (R08091, EC 2.3.1.16). Catalysed by acetyl-CoA acyltransferase: FKG96_24055.
- 5-Methyl-3-oxo-4-hexenoyl-CoA <=> 3-Methylcrotonyl-CoA. 5-Methyl-3-oxo-4-hexenoyl-CoA + CoA <=> 3-Methylcrotonyl-CoA + Acetyl-CoA (R08095, EC 2.3.1.16). Catalysed by acetyl-CoA acyltransferase: FKG96_24055.
- O-Phospho-L-serine <=> 3-Phosphonooxypyruvate. O-Phospho-L-serine + 2-Oxoglutarate <=> 3-Phosphonooxypyruvate + L-Glutamate (R04173, EC 2.6.1.52). Catalysed by phosphoserine aminotransferase: serC (FKG96_13250).
- 2,3,4,5-Tetrahydrodipicolinate <=> (2S,4S)-4-Hydroxy-2,3,4,5-tetrahydrodipicolinate. 2,3,4,5-Tetrahydrodipicolinate + NAD+ + H2O <=> (2S,4S)-4-Hydroxy-2,3,4,5-tetrahydrodipicolinate + NADH + H+ (R04198, EC 1.17.1.8). Catalysed by 4-hydroxy-tetrahydrodipicolinate reductase: dapB (FKG96_25660).
- 2,3,4,5-Tetrahydrodipicolinate <=> (2S,4S)-4-Hydroxy-2,3,4,5-tetrahydrodipicolinate. 2,3,4,5-Tetrahydrodipicolinate + NADP+ + H2O <=> (2S,4S)-4-Hydroxy-2,3,4,5-tetrahydrodipicolinate + NADPH + H+ (R04199, EC 1.17.1.8). Catalysed by 4-hydroxy-tetrahydrodipicolinate reductase: dapB.
- 2,3,4,5-Tetrahydrodipicolinate <=> N-Succinyl-2-L-amino-6-oxoheptanedioate. Succinyl-CoA + 2,3,4,5-Tetrahydrodipicolinate + H2O <=> CoA + N-Succinyl-2-L-amino-6-oxoheptanedioate (R04365, EC 2.3.1.117). Catalysed by 2,3,4,5-tetrahydropyridine-2,6-dicarboxylate N-succinyltransferase: FKG96_09170.
- N-Succinyl-LL-2,6-diaminoheptanedioate <=> N-Succinyl-2-L-amino-6-oxoheptanedioate. N-Succinyl-LL-2,6-diaminoheptanedioate + 2-Oxoglutarate <=> N-Succinyl-2-L-amino-6-oxoheptanedioate + L-Glutamate (R04475, EC 2.6.1.17). Catalysed by acetylornithine/N-succinyldiaminopimelate aminotransferase: FKG96_02140.
- 3-Sulfocatechol <=> 2-Hydroxymuconate. 3-Sulfocatechol + Oxygen + H2O <=> 2-Hydroxymuconate + Sulfite (R07795, EC 1.13.11.2). Catalysed by catechol 2,3-dioxygenase: FKG96_18500.
- trans-3-Chloro-2-propene-1-ol <=> trans-3-Chloroallyl aldehyde. trans-3-Chloro-2-propene-1-ol + NAD+ <=> trans-3-Chloroallyl aldehyde + NADH + H+ (R05233, EC 1.1.1.1). Catalysed by alcohol dehydrogenase, propanol-preferring: adhP.
- cis-3-Chloro-2-propene-1-ol <=> cis-3-Chloroallyl aldehyde. cis-3-Chloro-2-propene-1-ol + NAD+ <=> cis-3-Chloroallyl aldehyde + NADH + H+ (R05234, EC 1.1.1.1). Catalysed by alcohol dehydrogenase, propanol-preferring: adhP.
- 3-Vinylcatechol <=> 2-Hydroxy-6-oxoocta-2,4,7-trienoate. 3-Vinylcatechol + Oxygen <=> 2-Hydroxy-6-oxoocta-2,4,7-trienoate (R05404, EC 1.13.11.2). Catalysed by catechol 2,3-dioxygenase: FKG96_18500.
- Benzoylacetyl-CoA <=> Benzoyl-CoA. Benzoylacetyl-CoA + CoA <=> Benzoyl-CoA + Acetyl-CoA (R05506, EC 2.3.1.16). Catalysed by acetyl-CoA acyltransferase: FKG96_24055.
- 4-Chlorocatechol <=> 5-Chloro-2-hydroxymuconic semialdehyde. 4-Chlorocatechol + Oxygen <=> 5-Chloro-2-hydroxymuconic semialdehyde (R05406, EC 1.13.11.2). Catalysed by catechol 2,3-dioxygenase: FKG96_18500.
- D-Mannonate <=> 2-Dehydro-3-deoxy-D-gluconate. D-Mannonate <=> 2-Dehydro-3-deoxy-D-gluconate + H2O (R05606, EC 4.2.1.8). Catalysed by mannonate dehydratase: uxuA (FKG96_26390).
- 1-Hydroxymethylnaphthalene <=> 1-Naphthaldehyde. 1-Hydroxymethylnaphthalene + NAD+ <=> 1-Naphthaldehyde + NADH + H+ (R06917, EC 1.1.1.1). Catalysed by alcohol dehydrogenase, propanol-preferring: adhP.
- (2-Naphthyl)methanol <=> 2-Naphthaldehyde. (2-Naphthyl)methanol + NAD+ <=> 2-Naphthaldehyde + NADH + H+ (R06927, EC 1.1.1.1). Catalysed by alcohol dehydrogenase, propanol-preferring: adhP.
- L-Fucose <=> L-Fucono-1,5-lactone. L-Fucose + NAD+ <=> L-Fucono-1,5-lactone + NADH + H+ (R08926, EC 1.1.1.122). Catalysed by D-threo-aldose 1-dehydrogenase: FKG96_11305, FKG96_21680.
- L-Fucono-1,5-lactone <=> L-Fuconate. L-Fucono-1,5-lactone + H2O <=> L-Fuconate (R10689, EC 3.1.1.120). Catalysed by L-fucono-1,5-lactonase: FKG96_26570.
- D-Glucosaminate-6-phosphate <=> 2-Dehydro-3-deoxy-6-phospho-D-gluconate. D-Glucosaminate-6-phosphate <=> 2-Dehydro-3-deoxy-6-phospho-D-gluconate + Ammonia (R10408, EC 4.3.1.29). Catalysed by D-glucosaminate-6-phosphate ammonia-lyase: FKG96_12225.
- beta-L-Fucopyranose <=> L-Fucono-1,5-lactone. beta-L-Fucopyranose + NADP+ <=> L-Fucono-1,5-lactone + NADPH + H+ (R13105, EC 1.1.1.435). Catalysed by L-fucose dehydrogenase: FKG96_26565.
- 2-Aminoethylphosphonate <=> Phosphonoacetaldehyde. 2-Aminoethylphosphonate + Oxygen + H2O <=> Phosphonoacetaldehyde + Ammonia + Hydrogen peroxide (R13389, EC 1.5.3.27). Catalysed by 2-(methylaminoethyl)phosphonate oxidase: FKG96_24490.
- 3,24-Dioxocholest-4-en-26-oyl-CoA <=> 3-Oxochol-4-en-24-oyl-CoA. 3,24-Dioxocholest-4-en-26-oyl-CoA + CoA <=> 3-Oxochol-4-en-24-oyl-CoA + Propanoyl-CoA (R13467, EC 2.3.1.16). Catalysed by acetyl-CoA acyltransferase: FKG96_24055.
- 3,22-Dioxochol-4-en-24-oyl-CoA <=> 3-Oxopregnene-20-carboxyl-CoA. 3,22-Dioxochol-4-en-24-oyl-CoA + CoA <=> 3-Oxopregnene-20-carboxyl-CoA + Acetyl-CoA (R13471, EC 2.3.1.16). Catalysed by acetyl-CoA acyltransferase: FKG96_24055.
- 3-[(3aS,4S,5R,7aS)-5-Hydroxy-7a-methyl-1-oxooctahydro-1H-inden-4-yl]-3-oxopropanoyl-CoA <=> (3aS,4S,5R,7aS)-5-Hydroxy-7a-methyl-1-oxooctahydro-1H-indene-4-carboxyl-CoA + Acetyl-CoA. 3-[(3aS,4S,5R,7aS)-5-Hydroxy-7a-methyl-1-oxooctahydro-1H-inden-4-yl]-3-oxopropanoyl-CoA + CoA <=> (3aS,4S,5R,7aS)-5-Hydroxy-7a-methyl-1-oxooctahydro-1H-indene-4-carboxyl-CoA + Acetyl-CoA (R13479, EC 2.3.1.16). Catalysed by acetyl-CoA acyltransferase: FKG96_24055.
- 9-Carboxy-6-methyl-3,7-dioxononanoyl-CoA <=> 7-Carboxy-4-methyl-5-oxoheptanoyl-CoA. 9-Carboxy-6-methyl-3,7-dioxononanoyl-CoA + CoA <=> 7-Carboxy-4-methyl-5-oxoheptanoyl-CoA + Acetyl-CoA (R13483, EC 2.3.1.16). Catalysed by acetyl-CoA acyltransferase: FKG96_24055.

Other genes on the map
- kduI (FKG96_00425): 5-dehydro-4-deoxy-D-glucuronate isomerase [K01815; EC 5.3.1.17]
- FKG96_11520: cupin domain-containing protein [K26933; EC 4.2.99.25]
- FKG96_26590: L-rhamnose mutarotase [K29028; EC 5.1.3.29]

Modules complete in this genome
- Pentose phosphate pathway (Pentose phosphate cycle) (M00004)
- Pentose phosphate pathway, oxidative phase, glucose-6P => ribulose-5P (M00006)
- Pentose phosphate pathway, non-oxidative phase, fructose-6P => ribose-5P (M00007)
- Galacturonate degradation, bacteria, galacturonate => pyruvate + glyceraldehyde-3P (M00631)
- CAM (Crassulacean acid metabolism), dark (M00168)
- Methylcitrate cycle (M00982)

Related pathways
- Glycolysis / Gluconeogenesis; Citrate cycle (TCA cycle); Pentose phosphate pathway; Fructose and mannose metabolism; Ascorbate and aldarate metabolism; Purine metabolism; Glycine, serine and threonine metabolism; Lysine biosynthesis; Lysine degradation; Tyrosine metabolism; Phenylalanine metabolism; Chlorocyclohexane and chlorobenzene degradation; Benzoate degradation; Fluorobenzoate degradation; Inositol phosphate metabolism; Pyruvate metabolism; Xylene degradation; Toluene degradation; Chloroalkane and chloroalkene degradation; Naphthalene degradation; Aminobenzoate degradation; Glyoxylate and dicarboxylate metabolism; Methane metabolism; Carbon fixation by Calvin cycle; Other carbon fixation pathways; Vitamin B6 metabolism; Nicotinate and nicotinamide metabolism; Pinene, camphor and geraniol degradation; Nitrogen metabolism; Sulfur metabolism
